Cardiolipin Biosynthesis CL(22:5(4Z,7Z,10Z,13Z,16Z)/18:2(9Z,12Z)/16:1(9Z)/14:0) (SMP0705010)

Organism: Rattus norvegicus
Category: Metabolite Pathway / Metabolic
Propagated by homology from SMP0243256

Description:
Cardiolipin (CL) is an important component of the inner mitochondrial membrane where it constitutes about 20% of the total lipid composition. It is essential for the optimal function of numerous enzymes that are involved in mitochondrial energy metabolism (Wikipedia). Cardiolipin biosynthesis occurs mainly in the mitochondria, but there also exists an alternative synthesis route for CDP-diacylglycerol that takes place in the endoplasmic reticulum. This second route may supplement this pathway. All membrane-localized enzymes are coloured dark green in the image. First, dihydroxyacetone phosphate (or glycerone phosphate) from glycolysis is used by the cytosolic enzyme glycerol-3-phosphate dehydrogenase [NAD(+)] to synthesize sn-glycerol 3-phosphate. Second, the mitochondrial outer membrane enzyme glycerol-3-phosphate acyltransferase esterifies an acyl-group to the sn-1 position of sn-glycerol 3-phosphate to form 1-acyl-sn-glycerol 3-phosphate (lysophosphatidic acid or LPA). Third, the enzyme 1-acyl-sn-glycerol-3-phosphate acyltransferase converts LPA into phosphatidic acid (PA or 1,2-diacyl-sn-glycerol 3-phosphate) by esterifying an acyl-group to the sn-2 position of the glycerol backbone. PA is then transferred to the inner mitochondrial membrane to continue cardiolipin synthesis. Fourth, magnesium-dependent phosphatidate cytidylyltransferase catalyzes the conversion of PA into CDP-diacylglycerol. Fifth, CDP-diacylglycerol--glycerol-3-phosphate 3-phosphatidyltransferase synthesizes phosphatidylglycerophosphate (PGP). Sixth, phosphatidylglycerophosphatase and protein-tyrosine phosphatase dephosphorylates PGP to form phosphatidylglycerol (PG). Last, cardiolipin synthase catalyzes the synthesis of cardiolipin by transferring a phosphatidyl group from a second CDP-diacylglycerol to PG. It requires a divalent metal cation cofactor.

References:
PMID 15057822, PMID 22673903, PMID 15489334, PMID 15632090